Androgen metabolism in Homo sapiens
Subsystem of blankName (saracardoso/Metabolic_Models), a genome-scale metabolic model of Homo sapiens. It holds 29 reactions and 23 genes.

1. MAR01945, EC 1.14.99.9
   H+ + NADPH + O2 + pregnenolone => 17alpha-hydroxypregnenolone + H2O + NADP+  (endoplasmic reticulum)
   Genes: CYP17A1 Closed in the default model.

2. MAR01960, EC 1.14.99.-
   17alpha-hydroxypregnenolone + NADPH + O2 <=> acetate + dehydroepiandrosterone + H2O + NADP+  (endoplasmic reticulum)
   Genes: CYP17A1 or BCO2
   Evidence: PMID 7578007, 10049998, 7578007, 10049998

3. MAR01968, EC 1.1.1.145
   dehydroepiandrosterone + NAD+ => 5-androstene-3,17-dione + H+ + NADH  (endoplasmic reticulum)
   Genes: HSD3B1 or HSD3B2
   KEGG R09957 Closed in the default model.

4. MAR01971, EC 5.3.3.1
   5-androstene-3,17-dione + H+ + NAD+ => 4-androstene-3,17-dione + NADH  (endoplasmic reticulum)
   Genes: HSD3B1 or HSD3B2
   Evidence: PMID 2243100, 9536209 Closed in the default model.

5. MAR01974, EC 1.1.1.62, 1.1.1.64
   4-androstene-3,17-dione + H+ + NADPH => NADP+ + testosterone  (endoplasmic reticulum)
   Genes: HSD17B6 or HSD17B2 or HSD17B1 or HSD17B3 or HSD17B7 or HSD17B12 or AKR1C3 or HSD17B11 or HSD17B8
   Evidence: PMID 10049998
   KEGG R01838 Closed in the default model.

6. MAR01977, EC 1.3.1.22
   H+ + NADPH + testosterone => 5-alpha-dihydrotestosterone + NADP+  (endoplasmic reticulum)
   Genes: SRD5A3 or SRD5A1 or SRD5A2
   Evidence: PMID 2339109, 1944596, 9208814, 17986282, 9536209
   KEGG R02497; MetaNetX MNXR107543 Closed in the default model.

7. MAR02015, EC 1.3.1.22
   4-androstene-3,17-dione + H+ + NADPH => 5alpha-androstane-3,17-dione + NADP+  (endoplasmic reticulum)
   Genes: SRD5A3 or SRD5A1 or SRD5A2
   KEGG R10242; MetaNetX MNXR107195 Closed in the default model.

8. MAR02017, EC 1.1.1.209, 1.1.1.213, 1.1.1.50
   5alpha-androstane-3,17-dione + H+ + NADH => androsterone + NAD+  (endoplasmic reticulum)
   Genes: AKR1C2 or AKR1C1 or AKR1C3 or AKR1C4
   KEGG R02476; MetaNetX MNXR107533 Closed in the default model.

9. MAR02019, EC 1.1.1.209, 1.1.1.213, 1.1.1.50
   5alpha-androstane-3,17-dione + H+ + NADPH => androsterone + NADP+  (endoplasmic reticulum)
   Genes: AKR1C2 or AKR1C1 or AKR1C3 or AKR1C4
   KEGG R02477; MetaNetX MNXR107534 Closed in the default model.

10. MAR02020, EC 3.1.6.2
   androsterone sulfate + H2O <=> androsterone + H+ + sulfate  (cytosol)
   Genes: STS
   Evidence: PMID 2969800

11. MAR02025, EC 3.1.6.2
   5-alpha-dihydrotestosterone + H+ + sulfate => 5alpha-dihydrotestosterone-sulfate + H2O  (cytosol)
   Genes: STS
   Evidence: PMID 11886493 Closed in the default model.

12. MAR01944, EC 1.14.99.9
   H+ + NADPH + O2 + pregnenolone => 17alpha-hydroxypregnenolone + H2O + NADP+  (cytosol)
   Genes: CYP17A1
   Evidence: PMID 10406467
   MetaNetX MNXR124741

13. MAR01958, EC 4.1.2.30
   17alpha-hydroxypregnenolone + 2 H+ + 2 NADPH + O2 => acetaldehyde + dehydroepiandrosterone + 2 H2O + 2 NADP+  (cytosol)
   Genes: CYP17A1
   Evidence: PMID 10406467, 9536209
   KEGG R08516; MetaNetX MNXR124742 Closed in the default model.

14. MAR01967, EC 1.1.1.145
   dehydroepiandrosterone + NAD+ => 5-androstene-3,17-dione + H+ + NADH  (cytosol)
   Genes: HSD3B1 or HSD3B2
   KEGG R09957

15. MAR01970, EC 5.3.3.1
   5-androstene-3,17-dione + H+ + NAD+ => 4-androstene-3,17-dione + NADH  (cytosol)
   Genes: HSD3B1 or HSD3B2
   Evidence: PMID 2243100, 9536209

16. MAR01973, EC 1.1.1.62, 1.1.1.64
   4-androstene-3,17-dione + H+ + NADPH => NADP+ + testosterone  (cytosol)
   Genes: HSD17B6 or HSD17B2 or HSD17B1 or HSD17B3 or HSD17B7 or HSD17B12 or AKR1C3 or HSD17B11 or HSD17B8
   Evidence: PMID 2197970, 8547185, 8075637, 9536209, 10049998
   KEGG R01838; MetaNetX MNXR100717, MNXR107199

17. MAR01976, EC 1.3.1.22
   H+ + NADPH + testosterone => 5-alpha-dihydrotestosterone + NADP+  (cytosol)
   Genes: SRD5A3 or SRD5A1 or SRD5A2
   Evidence: PMID 2339109, 1944596, 9208814, 17986282, 9536209
   KEGG R02497; MetaNetX MNXR107543

18. MAR01978, EC 1.1.1.50
   5-alpha-dihydrotestosterone + H+ + NADPH <=> 5alpha-androstane-3alpha,17beta-diol + NADP+  (cytosol)
   Genes: AKR1C4
   Evidence: PMID 11134149, 10487690
   KEGG R04344; MetaNetX MNXR103791

19. MAR02014, EC 1.3.1.3, 1.3.99.6
   4-androstene-3,17-dione + H+ + NADPH <=> 5alpha-androstane-3,17-dione + NADP+  (cytosol)
   Genes: AKR1D1
   KEGG R10242; MetaNetX MNXR107196

20. MAR02016, EC 1.1.1.209, 1.1.1.213, 1.1.1.50
   5alpha-androstane-3,17-dione + H+ + NADH => androsterone + NAD+  (cytosol)
   Genes: AKR1C2 or AKR1C1 or AKR1C3 or AKR1C4
   KEGG R02476; MetaNetX MNXR107533 Closed in the default model.

21. MAR02018, EC 1.1.1.209, 1.1.1.213, 1.1.1.50
   5alpha-androstane-3,17-dione + H+ + NADPH => androsterone + NADP+  (cytosol)
   Genes: AKR1C2 or AKR1C1 or AKR1C3 or AKR1C4
   KEGG R02477; MetaNetX MNXR107534

22. MAR01969, EC 2.8.2.4
   dehydroepiandrosterone + PAPS => dehydroepiandrosterone sulfate + H+ + PAP  (cytosol)
   Genes: SULT1E1
   Evidence: PMID 7589785, 10049998
   KEGG R03405 Closed in the default model.

23. MAR01959, EC 1.14.99.-
   17alpha-hydroxypregnenolone + NADPH + O2 => acetate + dehydroepiandrosterone + H2O + NADP+  (cytosol)
   Genes: CYP17A1 or BCO2
   Evidence: PMID 7578007, 10049998, 7578007, 10049998
   MetaNetX MNXR102255 Closed in the default model.

24. MAR01962, EC 2.8.2.2
   17alpha-hydroxypregnenolone + PAPS => 17alpha-hydroxypregnenolone sulfate + H+ + PAP  (cytosol)
   Genes: SULT2B1
   Evidence: PMID 1606923, 10049998

25. MAR01963, EC 3.1.6.2
   17alpha-hydroxypregnenolone sulfate + H2O => 17alpha-hydroxypregnenolone + H+ + sulfate  (cytosol)
   Genes: STS
   Evidence: PMID 1606923, 10049998 Closed in the default model.

26. MAR01982, EC 1.1.1.145
   17alpha-hydroxypregnenolone + NAD+ => H+ + NADH + pregn-5-ene-3,20-dione-17-ol  (cytosol)
   Genes: HSD3B1 or HSD3B2
   Evidence: PMID 2243100, 2770297, 1944309, 12832414
   KEGG R03327; MetaNetX MNXR123730 Closed in the default model.

27. MAR01983, EC 5.3.3.1
   pregn-5-ene-3,20-dione-17-ol => 17alpha-hydroxyprogesterone  (cytosol)
   Genes: HSD3B1 or HSD3B2
   Evidence: PMID 2243100
   MetaNetX MNXR124765 Closed in the default model.

28. MAR01952, EC 2.8.2.2
   PAPS + pregnenolone => H+ + PAP + pregnenolone sulfate  (cytosol)
   Genes: SULT2B1
   KEGG R08978

29. MAR01953, EC 3.1.6.2
   H2O + pregnenolone sulfate => H+ + pregnenolone + sulfate  (cytosol)
   Genes: STS
   Evidence: PMID 10049998, 1606923
   KEGG R08942; MetaNetX MNXR104608 Closed in the default model.

Genes: CYP17A1, SULT2B1, STS, BCO2, HSD3B1, HSD3B2, SULT1E1, HSD17B6, HSD17B2, HSD17B1, HSD17B3, HSD17B7, HSD17B12, AKR1C3, HSD17B11, HSD17B8, SRD5A3, SRD5A1, SRD5A2, AKR1C4, AKR1D1, AKR1C2, AKR1C1